Nitrotoluene degradation in Enterococcus faecalis R712
Subsystem of 699186.6 (emmamglass/PATHGENN), a genome-scale metabolic model of Enterococcus faecalis R712. It holds 3 reactions and 2 genes.
The model file names no subsystems; reactions are grouped by the subsystem or pathway that their identifiers have in BiGG, VMH, KEGG or MetaCyc, so a group may be only a fragment of its pathway.
The model names genes by KEGG entries, such as orm:HTY61_16485. These are probably homologs, not this organism's own genes.

1. rxn07804, EC 1.-.-.-
   Trinitrotoluene + 2 NADPH + 2 H+ ⇌ 4-Hydroxylamino-2,6-dinitrotoluene + H2O + 2 NADP  (cytosol)
   Genes: orm:HTY61_16485 or psec:CCOS191_2117

2. rxn07807, EC 1.-.-.-
   2 NADH + 2 H+ + Trinitrotoluene ⇌ H2O + 2 NAD + 4-Hydroxylamino-2,6-dinitrotoluene  (cytosol)
   Genes: orm:HTY61_16485 or psec:CCOS191_2117

3. rxn07832, EC 1.-.-.-
   2 NADH + 2 H+ + Trinitrotoluene ⇌ 2-Hydroxylamino-4,6-dinitrotoluene + H2O + 2 NAD  (cytosol)
   Genes: orm:HTY61_16485 or psec:CCOS191_2117